Thiamine metabolism in Buchnera aphidicola BCc
Subsystem of KBase model GCF_000090965.1, a genome-scale metabolic model of Buchnera aphidicola BCc. It holds 4 reactions.
The model file names no subsystems; reactions are grouped by the subsystem or pathway that their identifiers have in BiGG, VMH, KEGG or MetaCyc, so a group may be only a fragment of its pathway.

1. ATP:4-methyl-5-(2-hydroxyethyl)-thiazole 2-phosphotransferase, EC 2.7.1.50
   ADP + H+ + 4-Methyl-5--2-phosphoethyl-thiazole -> ATP + 4-Methyl-5--2-hydroxyethyl-thiazole  (cytosol)

2. Thiamin hydrolase, EC 3.5.99.2
   H+ + Toxopyrimidine + 4-Methyl-5--2-hydroxyethyl-thiazole -> H2O + Thiamin  (cytosol)

3. thiamin diphosphatase, extracellular
   2 Phosphate + 2 H+ + Thiamin -> 2 H2O + TPP  (cytosol)

4. 1-Deoxy-D-xylulose-5-phosphate pyruvate-lyase (carboxylating), EC 2.2.1.7
   Pyruvate + H+ + Glyceraldehyde3-phosphate -> CO2 + 1-deoxy-D-xylulose5-phosphate  (cytosol)